One subsystem of Path2Models BMID000000142484, a genome-scale metabolic model of Chlamydia trachomatis D/SotonD5: 1 reaction and 1 gene.
The model assigns no subsystems; reactions are grouped by the KEGG pathway of their KEGG reaction, so a group may be only a fragment of its pathway. Arrows are two-way because the pipeline did not curate directions.

1. L-arginine carboxy-lyase (agmatine-forming), EC 4.1.1.19
   H(+) + L-argininium(1+) <-> CO(2) + agmatinium(2+)  (intracellular)
   Genes: MetaCyc_GJU4_394_MONOMER

Subsystem: Arginine and proline metabolism